One subsystem of Bradyrhizobium japonicum_GCF_001887695.1 (jmcamza/biotech-strains-gems), a genome-scale metabolic model of Bradyrhizobium japonicum: 21 reactions and 25 genes.
The model file names no subsystems; reactions are grouped by the subsystem or pathway that their identifiers have in BiGG, VMH, KEGG or MetaCyc, so a group may be only a fragment of its pathway.

1. Homoserine O trans acetylase, EC 2.3.1.31
   Acetyl-CoA + L-Homoserine <=> CoA + O Acetyl L homoserine  (cytosol)
   Genes: WP_071908516.1 or WP_071909240.1 or WP_071910266.1 or WP_071913871.1 or WP_071916759.1 or (WP_071909347.1 and WP_071917104.1)

2. O acetylhomoserine  thiol  lyase, EC 2.5.1.49
   Hydrogen sulfide + O Acetyl L homoserine => Acetate + H+ + L-Homocysteine  (cytosol)
   Genes: QIH94_RS19445 [WP_028155903_1] or WP_071908517.1 or WP_071909240.1 or WP_071915205.1

3. Adenosylhomocysteinase, EC 3.3.1.1
   S-Adenosyl-L-homocysteine + H2O <=> Adenosine + L-Homocysteine  (cytosol)
   Genes: WP_063982186.1

4. Homocysteine S-methyltransferase, EC 2.1.1.10
   S-Adenosyl-L-methionine + L-Homocysteine => S-Adenosyl-L-homocysteine + H+ + L-Methionine  (cytosol)
   Genes: WP_071908688.1 or WP_071908721.1

5. S-adenosylhomocysteine nucleosidase, EC 3.2.2.9
   S-Adenosyl-L-homocysteine + H2O => Adenine + S-Ribosyl-L-homocysteine  (cytosol)
   Genes: WP_011082909.1

6. S-ribosylhomocysteine cleavage enzyme, EC 4.4.1.21
   S-Ribosyl-L-homocysteine => 4,5-dihydroxy-2,3-pentanedione + L-Homocysteine  (cytosol)

7. 4,5-dihydroxy-2,3-pentanedione cyclization (spontaneous)
   4,5-dihydroxy-2,3-pentanedione => (2R,4S)-2-methyl-2,4-dihydroxydihydrofuran-3-one  (cytosol)
   Genes: none (spontaneous)

8. (2R,4S)-2-methyl-2,3,3,4-tetrahydroxytetrahydrofuran synthesis (spontaneous)
   H2O + (2R,4S)-2-methyl-2,4-dihydroxydihydrofuran-3-one => (2R,4S)-2-methyl-2,3,3,4-tetrahydroxytetrahydrofuran  (cytosol)
   Genes: none (spontaneous)

9. Methionine synthase, EC 2.1.1.13
   5-Methyltetrahydrofolate + L-Homocysteine => H+ + L-Methionine + 5,6,7,8-Tetrahydrofolate  (cytosol)
   Genes: metE [WP_011084864_1] or WP_071916714.1

10. Methionine adenosyltransferase, EC 2.5.1.6
   ATP + H2O + L-Methionine => S-Adenosyl-L-methionine + Phosphate + Diphosphate  (cytosol)
   Genes: WP_071912054.1

11. Cytosine 5 methyltransferase, EC 2.1.1.37
   S-Adenosyl-L-methionine + Cytosine <=> S-Adenosyl-L-homocysteine + H+ + 5-Methylcytosine  (cytosol)

12. Methionine g lyase, EC 4.4.1.11
   H2O + L-Methionine => 2-Oxobutanoate + Ammonium + Methanethiol  (cytosol)
   Genes: WP_028153045.1

13. Methionine oxidation (spontaneous)
   Hydrogen peroxide + L-Methionine => H2O + L-Methionine Sulfoxide  (cytosol)
   Genes: none (spontaneous)

14. L-methionine-S-oxide reductase, EC 1.8.4.14
   L-Methionine Sulfoxide + Reduced thioredoxin => H2O + L-Methionine + Oxidized thioredoxin  (cytosol)
   Genes: WP_071909805.1 or WP_071917299.1 or (trxA [WP_008540017_1] and WP_071908960.1) or (WP_071908960.1 and WP_071910846.1)

15. Methionine oxidation 2 (spontaneous)
   Hydrogen peroxide + L-Methionine => H2O + L-methionine-R-sulfoxide  (cytosol)
   Genes: none (spontaneous)

16. L-methionine-R-sulfoxide reductase, EC 1.8.4.14
   L-methionine-R-sulfoxide + Reduced thioredoxin => H2O + L-Methionine + Oxidized thioredoxin  (cytosol)
   Genes: WP_071909804.1 or WP_071909805.1 or (trxA [WP_008540017_1] and WP_071909804.1) or (WP_071909804.1 and WP_071910846.1)

17. METS, EC 2.1.1.13
   5-Methyltetrahydrofolate + L-Homocysteine => L-Methionine + 5,6,7,8-Tetrahydrofolate  (cytosol)
   Genes: metE [WP_011084864_1] or WP_071916714.1

18. Homoserine O-succinyltransferase, EC 2.3.1.46
   L-Homoserine + Succinyl-CoA => CoA + O-Succinyl-L-homoserine  (cytosol)
   Genes: WP_071908516.1

19. O-succinylhomoserine lyase (L-cysteine), EC 2.5.1.48
   L-Cysteine + O-Succinyl-L-homoserine => L-Cystathionine + H+ + Succinate  (cytosol)
   Genes: QIH94_RS19445 [WP_028155903_1]

20. Cystathionine b-lyase, EC 4.4.1.8
   L-Cystathionine + H2O => L-Homocysteine + Ammonium + Pyruvate  (cytosol)
   Genes: QIH94_RS19445 [WP_028155903_1] or WP_071914134.1

21. O-succinylhomoserine lyase (H2S), EC 2.5.1.48
   Hydrogen sulfide + O-Succinyl-L-homoserine => H+ + L-Homocysteine + Succinate  (cytosol)
   Genes: WP_071909240.1

Genes: WP_063982186.1, WP_011082909.1, QIH94_RS19445, WP_071908517.1, WP_071909240.1, WP_071915205.1, WP_071914134.1, WP_071908688.1, WP_071908721.1, WP_071908516.1, WP_071910266.1, WP_071913871.1, WP_071916759.1, WP_071909347.1, WP_071917104.1, WP_071912054.1, WP_028153045.1, metE, WP_071916714.1, WP_071909805.1, WP_071917299.1, trxA, WP_071908960.1, WP_071910846.1, WP_071909804.1

Subsystem: Methionine Metabolism